A KEGG organism pathway
Organism: Allomeiothermus silvanus (Prokaryotes > Bacteria > Deinococcota > Allomeiothermus) (part 3 of 7)
Genes are placed on KEGG's reference pathway by orthology. The organism may not use every step.

## Reaction sequence 30
(3) 3'-Phosphoadenylyl sulfate <=> Sulfite. Thioredoxin + 3'-Phosphoadenylyl sulfate <=> Thioredoxin disulfide + Sulfite + Adenosine 3',5'-bisphosphate (R02021, EC 1.8.4.8). Catalysed by phosphoadenosine phosphosulfate reductase: Mesil_3317.
(4) Sulfite <=> Hydrogen sulfide. Hydrogen sulfide + 6 Oxidized ferredoxin + 3 H2O <=> Sulfite + 6 Reduced ferredoxin + 6 H+ (R00859, EC 1.8.7.1). Catalysed by sulfite reductase (ferredoxin): Mesil_3309.

## Reaction sequence 31
(1) Glycine + Lipoylprotein <=> [Protein]-S8-aminomethyldihydrolipoyllysine + CO2 (R03425, EC 1.4.4.2). Catalysed by glycine cleavage system P protein (glycine dehydrogenase) subunit 1: Mesil_2003; glycine cleavage system P protein (glycine dehydrogenase) subunit 2: Mesil_2002.
(2) [Protein]-S8-aminomethyldihydrolipoyllysine + Tetrahydrofolate <=> Dihydrolipoylprotein + 5,10-Methylenetetrahydrofolate + Ammonia (R04125, EC 2.1.2.10). Catalysed by glycine cleavage system T protein (aminomethyltransferase): Mesil_2005.
(3) Dihydrolipoylprotein <=> Lipoylprotein. Dihydrolipoylprotein + NAD+ <=> Lipoylprotein + NADH + H+ (R03815, EC 1.8.1.4). Catalysed by dihydrolipoyl dehydrogenase: Mesil_1132, Mesil_1945.
(4) From the substrate of step 2: Glycine + Tetrahydrofolate <=> Ammonia + 5,10-Methylenetetrahydrofolate. Glycine + Tetrahydrofolate + NAD+ <=> 5,10-Methylenetetrahydrofolate + Ammonia + CO2 + NADH + H+ (R01221, EC 1.4.1.27). Catalysed by glycine cleavage system P protein (glycine dehydrogenase) subunit 1: Mesil_2003; glycine cleavage system P protein (glycine dehydrogenase) subunit 2: Mesil_2002; dihydrolipoyl dehydrogenase: Mesil_1132, Mesil_1945; glycine cleavage system T protein (aminomethyltransferase): Mesil_2005; glycine cleavage system H protein: Mesil_2004.

## Reaction sequence 32
(1) D-Galactose <=> alpha-D-Galactose (R10619, EC 5.1.3.3). Catalysed by aldose 1-epimerase: Mesil_0696.
(2) alpha-D-Galactose <=> alpha-D-Galactose 1-phosphate. ATP + alpha-D-Galactose <=> ADP + alpha-D-Galactose 1-phosphate (R01092, EC 2.7.1.6). Catalysed by galactokinase: Mesil_2397.
(3) alpha-D-Galactose 1-phosphate + UDP-glucose <=> UDP-alpha-D-galactose + D-Glucose 1-phosphate. UDP-glucose + alpha-D-Galactose 1-phosphate <=> D-Glucose 1-phosphate + UDP-alpha-D-galactose (R00955, EC 2.7.7.12). Catalysed by UDPglucose--hexose-1-phosphate uridylyltransferase: Mesil_2395.
(4) UDP-alpha-D-galactose <=> UDP-glucose. UDP-glucose <=> UDP-alpha-D-galactose (R00291, EC 5.1.3.2). Catalysed by UDP-glucose 4-epimerase: Mesil_1106.

## Reaction sequence 33
(1) 3-Methyl-2-oxobutanoic acid + Acetyl-CoA <=> alpha-Isopropylmalate. alpha-Isopropylmalate + CoA <=> Acetyl-CoA + 3-Methyl-2-oxobutanoic acid + H2O (R01213, EC 2.3.3.13). Catalysed by 2-isopropylmalate synthase: Mesil_2140, Mesil_2141.
(2) alpha-Isopropylmalate => (2R,3S)-3-Isopropylmalate. alpha-Isopropylmalate <=> 2-Isopropylmaleate + H2O (R03968, EC 4.2.1.33). Catalysed by 3-isopropylmalate/(R)-2-methylmalate dehydratase large subunit: Mesil_1604; 3-isopropylmalate/(R)-2-methylmalate dehydratase small subunit: Mesil_1602. Then: (2R,3S)-3-Isopropylmalate <=> 2-Isopropylmaleate + H2O (R04001, EC 4.2.1.33). Catalysed by 3-isopropylmalate/(R)-2-methylmalate dehydratase large subunit: Mesil_1604; 3-isopropylmalate/(R)-2-methylmalate dehydratase small subunit: Mesil_1602.
(3) (2R,3S)-3-Isopropylmalate <=> 4-Methyl-2-oxopentanoate. (2R,3S)-3-Isopropylmalate + NAD+ <=> (2S)-2-Isopropyl-3-oxosuccinate + NADH + H+ (R04426, EC 1.1.1.85). Catalysed by 3-isopropylmalate dehydrogenase: Mesil_1601. Then: 4-Methyl-2-oxopentanoate + CO2 <=> (2S)-2-Isopropyl-3-oxosuccinate (R01652). Non-enzymatic.

## Reaction sequence 34 (genes listed for only part of it)
(1) Acetyl-CoA <=> Malonyl-CoA. ATP + Acetyl-CoA + HCO3- <=> ADP + Orthophosphate + Malonyl-CoA (R00742, EC 6.4.1.2). Catalysed by acetyl-CoA carboxylase, biotin carboxylase subunit: Mesil_2028; acetyl-CoA carboxylase carboxyl transferase subunit alpha: Mesil_0194; acetyl-CoA carboxylase carboxyl transferase subunit beta: Mesil_0193; acetyl-CoA carboxylase biotin carboxyl carrier protein: Mesil_2027.
(2) Malonyl-CoA <=> Malonyl-[acyl-carrier protein]. Malonyl-CoA + Acyl-carrier protein <=> CoA + Malonyl-[acyl-carrier protein] (R01626, EC 2.3.1.39). Catalysed by [acyl-carrier-protein] S-malonyltransferase: Mesil_2561.
(3) From the substrate of step 1: Acetyl-CoA <=> Acetyl-[acyl-carrier protein]. Reaction R01624. No gene is listed for this step.
(4) Acetyl-[acyl-carrier protein] + Malonyl-[acyl-carrier protein] <=> Acetoacetyl-[acp]. Reaction R04355 (Mesil_2565), as in step 1 of reaction sequence 1.
- Alternative to steps 3-4: Acetyl-CoA + Malonyl-[acyl-carrier protein] <=> Acetoacetyl-[acp]. Acetyl-CoA + Malonyl-[acyl-carrier protein] <=> Acetoacetyl-[acp] + CoA + CO2 (R10707, EC 2.3.1.180). Catalysed by 3-oxoacyl-[acyl-carrier-protein] synthase III: Mesil_2326, Mesil_2560.

## Reaction sequence 35
(1) D-Glucose 1-phosphate <=> dTDP-glucose. dTTP + D-Glucose 1-phosphate <=> Diphosphate + dTDP-glucose (R02328, EC 2.7.7.24). Catalysed by glucose-1-phosphate thymidylyltransferase: Mesil_2754, Mesil_2794.
(2) dTDP-glucose <=> dTDP-4-oxo-6-deoxy-D-glucose. dTDP-glucose <=> dTDP-4-oxo-6-deoxy-D-glucose + H2O (R06513, EC 4.2.1.46). Catalysed by dTDP-glucose 4,6-dehydratase: Mesil_2751.
(3) dTDP-4-oxo-6-deoxy-D-glucose <=> dTDP-4-dehydro-beta-L-rhamnose (R06514, EC 5.1.3.13). Catalysed by dTDP-4-dehydrorhamnose 3,5-epimerase: Mesil_2752.
(4) dTDP-4-dehydro-beta-L-rhamnose <=> dTDP-L-rhamnose. dTDP-L-rhamnose + NADP+ <=> dTDP-4-dehydro-beta-L-rhamnose + NADPH + H+ (R02777, EC 1.1.1.133). Catalysed by dTDP-4-dehydrorhamnose reductase: Mesil_2753.

## Reaction sequence 36
(1) Octanoyl-[acp] <=> [Lipoyl-carrier protein E2]-N6-octanoyl-L-lysine. Octanoyl-[acp] + Lipoyl-carrier protein E2 <=> [Lipoyl-carrier protein E2]-N6-octanoyl-L-lysine + Acyl-carrier protein (R12427, EC 2.3.1.181). Catalysed by lipoyl(octanoyl) transferase: Mesil_0832.
(2) [Lipoyl-carrier protein E2]-N6-octanoyl-L-lysine <=> Enzyme N6-(dihydrolipoyl)lysine. [Lipoyl-carrier protein E2]-N6-octanoyl-L-lysine + [Fe-S] cluster scaffold protein carrying a [4Fe-4S]2+ cluster + 2 S-Adenosyl-L-methionine + 2 Reduced [2Fe-2S] ferredoxin + 8 H+ <=> Enzyme N6-(dihydrolipoyl)lysine + [Fe-S] cluster scaffold protein + 2 Hydrogen sulfide + 4 Fe2+ + 2 L-Methionine + 2 5'-Deoxyadenosine + 2 Oxidized [2Fe-2S] ferredoxin (R12423, EC 2.8.1.8). Catalysed by lipoyl synthase: Mesil_0833.
(3) From the substrate of step 1: Octanoyl-[acp] <=> [Glycine cleavage system H]-N6-octanoyl-L-lysine. Octanoyl-[acp] + Glycine cleavage system H <=> [Glycine cleavage system H]-N6-octanoyl-L-lysine + Acyl-carrier protein (R12428, EC 2.3.1.181). Catalysed by lipoyl(octanoyl) transferase: Mesil_0832.
(4) [Glycine cleavage system H]-N6-octanoyl-L-lysine <=> Dihydrolipoylprotein. [Glycine cleavage system H]-N6-octanoyl-L-lysine + [Fe-S] cluster scaffold protein carrying a [4Fe-4S]2+ cluster + 2 S-Adenosyl-L-methionine + 2 Reduced [2Fe-2S] ferredoxin + 8 H+ <=> Dihydrolipoylprotein + [Fe-S] cluster scaffold protein + 2 Hydrogen sulfide + 4 Fe2+ + 2 L-Methionine + 2 5'-Deoxyadenosine + 2 Oxidized [2Fe-2S] ferredoxin (R12424, EC 2.8.1.8). Catalysed by lipoyl synthase: Mesil_0833.

## Reaction sequence 37
(1) GMP <=> Guanosine. GMP + H2O <=> Guanosine + Orthophosphate (R01227, EC 3.1.3.5). Catalysed by 5'/3'-nucleotidase: Mesil_1074; 5'-nucleotidase / UDP-sugar diphosphatase: Mesil_2487.
(2) Guanosine <=> Guanine. Guanosine + Orthophosphate <=> Guanine + alpha-D-Ribose 1-phosphate (R02147, EC 2.4.2.1). Catalysed by purine-nucleoside phosphorylase: Mesil_2264; purine-nucleoside phosphorylase: Mesil_2072; purine-nucleoside/S-methyl-5'-thioadenosine phosphorylase / adenosine deaminase: Mesil_0596.
(3) Guanine <=> Xanthine. Guanine + H2O <=> Xanthine + Ammonia (R01676, EC 3.5.4.3). Catalysed by guanine deaminase: Mesil_1795.
(4) Xanthine <=> Urate. Reaction R02103 (Mesil_1788, Mesil_1789), as in step 7 of reaction sequence 20.

## Reaction sequence 38
(1) Dimethylallyl diphosphate + Isopentenyl diphosphate <=> Geranyl diphosphate. Dimethylallyl diphosphate + Isopentenyl diphosphate <=> Diphosphate + Geranyl diphosphate (R01658, EC 2.5.1.1). Catalysed by geranylgeranyl diphosphate synthase, type II: Mesil_0016.
(2) Geranyl diphosphate + Isopentenyl diphosphate <=> trans,trans-Farnesyl diphosphate. Geranyl diphosphate + Isopentenyl diphosphate <=> Diphosphate + trans,trans-Farnesyl diphosphate (R02003, EC 2.5.1.10). Catalysed by geranylgeranyl diphosphate synthase, type II: Mesil_0016.
(3) trans,trans-Farnesyl diphosphate + Isopentenyl diphosphate <=> Geranylgeranyl diphosphate. trans,trans-Farnesyl diphosphate + Isopentenyl diphosphate <=> Diphosphate + Geranylgeranyl diphosphate (R02061, EC 2.5.1.29). Catalysed by geranylgeranyl diphosphate synthase, type II: Mesil_0016.

## Reaction sequence 39
(1) L-Glutamate <=> L-Glutamyl 5-phosphate. ATP + L-Glutamate <=> ADP + L-Glutamyl 5-phosphate (R00239, EC 2.7.2.11). Catalysed by glutamate 5-kinase: Mesil_2670.
(2) L-Glutamyl 5-phosphate <=> L-Glutamate 5-semialdehyde. L-Glutamate 5-semialdehyde + Orthophosphate + NADP+ <=> L-Glutamyl 5-phosphate + NADPH + H+ (R03313, EC 1.2.1.41). Catalysed by glutamate-5-semialdehyde dehydrogenase: Mesil_2671.
(3) L-Glutamate 5-semialdehyde <=> (S)-1-Pyrroline-5-carboxylate. L-Glutamate 5-semialdehyde <=> (S)-1-Pyrroline-5-carboxylate + H2O (R03314). Non-enzymatic.
(4) (S)-1-Pyrroline-5-carboxylate <=> L-Proline. L-Proline + NADP+ <=> (S)-1-Pyrroline-5-carboxylate + NADPH + H+ (R01251, EC 1.5.1.2). Catalysed by pyrroline-5-carboxylate reductase: Mesil_1809.

## Reaction sequence 40
(1) Nitrate <=> Nitrite. Nitrite + Acceptor + H2O <=> Nitrate + Reduced acceptor (R00798, EC 1.7.99.-). Catalysed by nitrate reductase / nitrite oxidoreductase, alpha subunit: Mesil_0250; nitrate reductase / nitrite oxidoreductase, beta subunit: Mesil_0249; nitrate reductase gamma subunit: Mesil_0247. Alternatively: Nitrate + Hydroquinone <=> Nitrite + Quinone + H2O (R09497, EC 1.7.5.1). Catalysed by nitrate reductase / nitrite oxidoreductase, alpha subunit: Mesil_0250; nitrate reductase / nitrite oxidoreductase, beta subunit: Mesil_0249; nitrate reductase gamma subunit: Mesil_0247.
(2) Nitrite <=> Ammonia. Ammonia + 2 H2O + 6 Ferricytochrome c <=> Nitrite + 6 Ferrocytochrome c + 6 H+ (R05712, EC 1.7.2.2). Catalysed by nitrite reductase (cytochrome c-552): Nitrite reductase (cytochrome (Mesil_1980); cytochrome c nitrite reductase small subunit: Mesil_1979.

## Reaction sequence 41
(1) Carbamoyl phosphate + L-Ornithine <=> L-Citrulline. Carbamoyl phosphate + L-Ornithine <=> Orthophosphate + L-Citrulline (R01398, EC 2.1.3.3). Catalysed by ornithine carbamoyltransferase: Mesil_2810.
(2) L-Citrulline + L-Aspartate <=> N-(L-Arginino)succinate. ATP + L-Citrulline + L-Aspartate <=> AMP + Diphosphate + N-(L-Arginino)succinate (R01954, EC 6.3.4.5). Catalysed by argininosuccinate synthase: Mesil_2361.
(3) N-(L-Arginino)succinate <=> L-Arginine + Fumarate. N-(L-Arginino)succinate <=> Fumarate + L-Arginine (R01086, EC 4.3.2.1). Catalysed by argininosuccinate lyase: Mesil_2359, Mesil_2463.

## Reaction sequence 42 (genes listed for only part of it)
(1) D-Glucose 1-phosphate <=> UDP-glucose. Reaction R00289. No gene is listed for this step.
(2) UDP-glucose <=> Amylose. Reaction R00292. No gene is listed for this step.
(3) From the substrate of step 1: D-Glucose 1-phosphate <=> ADP-glucose. ATP + D-Glucose 1-phosphate <=> Diphosphate + ADP-glucose (R00948, EC 2.7.7.27). Catalysed by glucose-1-phosphate adenylyltransferase: Mesil_0806.
(4) ADP-glucose <=> Amylose. ADP-glucose + Amylose <=> ADP + Amylose (R02421, EC 2.4.1.21). Catalysed by starch synthase: Mesil_0810.
(5) Amylose <=> Starch (R02110, EC 2.4.1.18). Catalysed by 1,4-alpha-glucan branching enzyme: Mesil_1302; 1,4-alpha-glucan branching enzyme: Mesil_0433.

## Reaction sequence 43
(1) Starch <=> D-Glucose 1-phosphate. Starch + Orthophosphate <=> Amylose + D-Glucose 1-phosphate (R02111, EC 2.4.1.1). Catalysed by glycogen phosphorylase: Mesil_2117; 4-alpha-glucanotransferase: Mesil_1468; pullulanase: Mesil_1413.
(2) D-Glucose 1-phosphate <=> D-Glucose 6-phosphate (R08639, EC 5.4.2.2). Catalysed by phosphoglucomutase: Mesil_0294.

## Reaction sequence 44
(1) L-Proline <=> (S)-1-Pyrroline-5-carboxylate. L-Proline + Quinone <=> (S)-1-Pyrroline-5-carboxylate + Hydroquinone (R01253, EC 1.5.5.2). Catalysed by proline dehydrogenase: Mesil_3124.
(2) (S)-1-Pyrroline-5-carboxylate <=> L-Glutamate 5-semialdehyde. L-Glutamate 5-semialdehyde <=> (S)-1-Pyrroline-5-carboxylate + H2O (R03314). Non-enzymatic.
(3) L-Glutamate 5-semialdehyde <=> L-Glutamate. L-Glutamate 5-semialdehyde + NADP+ + H2O <=> L-Glutamate + NADPH + H+ (R13148, EC 1.2.1.88). Catalysed by 1-pyrroline-5-carboxylate dehydrogenase: Mesil_3126.

## Reaction sequence 45 (genes listed for only part of it)
(1) L-Glutamate <=> L-Glutamyl-tRNA(Glu). tRNA(Glu) + L-Glutamate + ATP <=> L-Glutamyl-tRNA(Glu) + Diphosphate + AMP (R05578, EC 6.1.1.17). Catalysed by glutamyl-tRNA synthetase: Mesil_1516.
(2) L-Glutamyl-tRNA(Glu) <=> (S)-4-Amino-5-oxopentanoate. L-Glutamyl-tRNA(Glu) + NADPH + H+ <=> (S)-4-Amino-5-oxopentanoate + tRNA(Glu) + NADP+ (R04109, EC 1.2.1.70). Catalysed by glutamyl-tRNA reductase: Mesil_2983.
(3) (S)-4-Amino-5-oxopentanoate <=> 5-Aminolevulinate. 5-Aminolevulinate <=> (S)-4-Amino-5-oxopentanoate (R02272, EC 5.4.3.8). Catalysed by glutamate-1-semialdehyde 2,1-aminomutase: Mesil_2410, Mesil_2982.
(4) 5-Aminolevulinate <=> Porphobilinogen. 2 5-Aminolevulinate <=> Porphobilinogen + 2 H2O (R00036, EC 4.2.1.24). Catalysed by porphobilinogen synthase: Mesil_2986.
(5) Porphobilinogen <=> Hydroxymethylbilane. 4 Porphobilinogen + H2O <=> Hydroxymethylbilane + 4 Ammonia (R00084, EC 2.5.1.61). Catalysed by hydroxymethylbilane synthase: Mesil_0353, Mesil_2984.
(6) Hydroxymethylbilane <=> Uroporphyrinogen III. Hydroxymethylbilane <=> Uroporphyrinogen III + H2O (R03165, EC 4.2.1.75). Catalysed by uroporphyrinogen-III synthase: Mesil_2985.
(7) Uroporphyrinogen III <=> Coproporphyrinogen III. Uroporphyrinogen III <=> Coproporphyrinogen III + 4 CO2 (R03197, EC 4.1.1.37). Catalysed by uroporphyrinogen decarboxylase: Mesil_2989.
(8) Coproporphyrinogen III <=> Protoporphyrinogen IX. Reaction R03220 or R06895. No gene is listed for this step.
(9) Protoporphyrinogen IX <=> Protoporphyrin. Protoporphyrinogen IX + 3 Oxygen <=> Protoporphyrin + 3 Hydrogen peroxide (R03222, EC 1.3.3.4). Catalysed by protoporphyrinogen/coproporphyrinogen III oxidase: Mesil_1986, Mesil_2992. Alternatively: Protoporphyrinogen IX + 3 Quinone <=> Protoporphyrin + 3 Hydroquinone (R09489, EC 1.3.5.3). Catalysed by menaquinone-dependent protoporphyrinogen oxidase: Mesil_0168.
(10) Protoporphyrin <=> Heme. Protoporphyrin + Fe2+ <=> Heme + 2 H+ (R00310, EC 4.98.1.1). Catalysed by protoporphyrin/coproporphyrin ferrochelatase: Mesil_2991.

## Reaction sequence 46 (genes listed for only part of it)
(1) Acetyl-CoA <=> Pyruvate. Reaction R01196 or R10866. No gene is listed for this step.
(2) Pyruvate <=> Phosphoenolpyruvate. ATP + Pyruvate + H2O <=> AMP + Phosphoenolpyruvate + Orthophosphate (R00199, EC 2.7.9.2). Catalysed by pyruvate, water dikinase: Mesil_0998.
(3) Phosphoenolpyruvate <=> Oxaloacetate. Orthophosphate + Oxaloacetate <=> H2O + Phosphoenolpyruvate + CO2 (R00345, EC 4.1.1.31). Catalysed by phosphoenolpyruvate carboxylase: Mesil_1653.
(4) Oxaloacetate <=> (S)-Malate. Reaction R00342 (Mesil_1713), as in step 10 of reaction sequence 6.
(5) (S)-Malate <=> Fumarate. Reaction R01082 (Mesil_2151), as in step 9 of reaction sequence 6.
(6) Fumarate <=> Succinate. Reaction R02164 (Mesil_1437, Mesil_1438, Mesil_1435, Mesil_1436), as in step 8 of reaction sequence 6.
(7) Succinate <=> Succinyl-CoA. Reaction R00405 (Mesil_2179, Mesil_2178), as in step 7 of reaction sequence 6.
(8) Succinyl-CoA <=> 2-Oxoglutarate. Reaction R01197. No gene is listed for this step.
(9) 2-Oxoglutarate <=> Isocitrate. Reaction R00267 (Mesil_1295, Mesil_1684), as in step 3 of reaction sequence 6.
(10) Isocitrate <=> cis-Aconitate. Reaction R01900 (Mesil_2127), as in step 2 of reaction sequence 6.
(11) cis-Aconitate <=> Citrate. Reaction R01325 (Mesil_2127), as in step 2 of reaction sequence 6.
(12) Citrate <=> (3S)-Citryl-CoA. Reaction R01322. No gene is listed for this step.
(13) (3S)-Citryl-CoA <=> Oxaloacetate + Acetyl-CoA. Reaction R00354. No gene is listed for this step.

## Reaction sequence 47
(1) Phenylacetic acid <=> Phenylacetyl-CoA. ATP + Phenylacetic acid + CoA <=> AMP + Diphosphate + Phenylacetyl-CoA (R02539, EC 6.2.1.30). Catalysed by phenylacetate-CoA ligase: Mesil_2322.
(2) Phenylacetyl-CoA <=> 2-(1,2-Epoxy-1,2-dihydrophenyl)acetyl-CoA. Phenylacetyl-CoA + Oxygen + NADPH + H+ <=> 2-(1,2-Epoxy-1,2-dihydrophenyl)acetyl-CoA + H2O + NADP+ (R09838, EC 1.14.13.149). Catalysed by ring-1,2-phenylacetyl-CoA epoxidase subunit PaaA: Mesil_3045; ring-1,2-phenylacetyl-CoA epoxidase subunit PaaB: Mesil_3044; ring-1,2-phenylacetyl-CoA epoxidase subunit PaaC: Mesil_3043; ring-1,2-phenylacetyl-CoA epoxidase subunit PaaD: Mesil_3042.
(3) 2-(1,2-Epoxy-1,2-dihydrophenyl)acetyl-CoA <=> 2-Oxepin-2(3H)-ylideneacetyl-CoA (R09837, EC 5.3.3.18). Catalysed by 2-(1,2-epoxy-1,2-dihydrophenyl)acetyl-CoA isomerase: Mesil_1707.
(4) 2-Oxepin-2(3H)-ylideneacetyl-CoA <=> 3-Oxo-5,6-dehydrosuberyl-CoA semialdehyde. 2-Oxepin-2(3H)-ylideneacetyl-CoA + H2O <=> 3-Oxo-5,6-dehydrosuberyl-CoA semialdehyde (R09836, EC 3.3.2.12). Catalysed by oxepin-CoA hydrolase / 3-oxo-5,6-dehydrosuberyl-CoA semialdehyde dehydrogenase: Mesil_1850.
(5) 3-Oxo-5,6-dehydrosuberyl-CoA semialdehyde <=> 3-Oxo-5,6-dehydrosuberyl-CoA. 3-Oxo-5,6-dehydrosuberyl-CoA semialdehyde + NADP+ + H2O <=> 3-Oxo-5,6-dehydrosuberyl-CoA + NADPH + H+ (R09820, EC 1.2.1.91). Catalysed by oxepin-CoA hydrolase / 3-oxo-5,6-dehydrosuberyl-CoA semialdehyde dehydrogenase: Mesil_1850.
(6) 3-Oxo-5,6-dehydrosuberyl-CoA <=> 5-Carboxy-2-pentenoyl-CoA. 3-Oxo-5,6-dehydrosuberyl-CoA + CoA <=> 5-Carboxy-2-pentenoyl-CoA + Acetyl-CoA (R09839, EC 2.3.1.223). Catalysed by 2-(1,2-epoxy-1,2-dihydrophenyl)acetyl-CoA isomerase: Mesil_1707.
(7) 5-Carboxy-2-pentenoyl-CoA <=> (3S)-3-Hydroxyadipyl-CoA. 5-Carboxy-2-pentenoyl-CoA + H2O <=> (3S)-3-Hydroxyadipyl-CoA (R06942, EC 4.2.1.17). Catalysed by enoyl-CoA hydratase: Mesil_1709.
(8) (3S)-3-Hydroxyadipyl-CoA <=> 3-Oxoadipyl-CoA. (3S)-3-Hydroxyadipyl-CoA + NAD+ <=> 3-Oxoadipyl-CoA + NADH + H+ (R06941, EC 1.1.1.157). Catalysed by 3-hydroxybutyryl-CoA dehydrogenase: Mesil_1466, Mesil_2315.
(9) 3-Oxoadipyl-CoA <=> Succinyl-CoA. Succinyl-CoA + Acetyl-CoA <=> CoA + 3-Oxoadipyl-CoA (R00829, EC 2.3.1.16). Catalysed by acetyl-CoA acyltransferase: Mesil_1803.

## Reaction sequence 48 (genes listed for only part of it)
(1) GTP <=> 2,5-Diamino-6-(5-phospho-D-ribosylamino)pyrimidin-4(3H)-one. GTP + 4 H2O <=> Formate + 2,5-Diamino-6-(5-phospho-D-ribosylamino)pyrimidin-4(3H)-one + 2 Orthophosphate (R00425, EC 3.5.4.25). Catalysed by 3,4-dihydroxy 2-butanone 4-phosphate synthase / GTP cyclohydrolase II: Mesil_3464.
(2) 2,5-Diamino-6-(5-phospho-D-ribosylamino)pyrimidin-4(3H)-one <=> 5-Amino-6-(5'-phosphoribosylamino)uracil. 2,5-Diamino-6-(5-phospho-D-ribosylamino)pyrimidin-4(3H)-one + H2O <=> 5-Amino-6-(5'-phosphoribosylamino)uracil + Ammonia (R03459, EC 3.5.4.26). Catalysed by diaminohydroxyphosphoribosylaminopyrimidine deaminase / 5-amino-6-(5-phosphoribosylamino)uracil reductase: Mesil_3462.
(3) 5-Amino-6-(5'-phosphoribosylamino)uracil <=> 5-Amino-6-(5'-phospho-D-ribitylamino)uracil. 5-Amino-6-(5'-phospho-D-ribitylamino)uracil + NADP+ <=> 5-Amino-6-(5'-phosphoribosylamino)uracil + NADPH + H+ (R03458, EC 1.1.1.193). Catalysed by diaminohydroxyphosphoribosylaminopyrimidine deaminase / 5-amino-6-(5-phosphoribosylamino)uracil reductase: Mesil_3462.
(4) 5-Amino-6-(5'-phospho-D-ribitylamino)uracil <=> 5-Amino-6-(1-D-ribitylamino)uracil. Reaction R07280. No gene is listed for this step.
(5) New starting compound: D-Ribulose 5-phosphate <=> L-3,4-Dihydroxybutan-2-one 4-phosphate. D-Ribulose 5-phosphate <=> L-3,4-Dihydroxybutan-2-one 4-phosphate + Formate (R07281, EC 4.1.99.12). Catalysed by 3,4-dihydroxy 2-butanone 4-phosphate synthase / GTP cyclohydrolase II: Mesil_3464.
(6) 5-Amino-6-(1-D-ribitylamino)uracil + L-3,4-Dihydroxybutan-2-one 4-phosphate <=> 6,7-Dimethyl-8-(D-ribityl)lumazine. 5-Amino-6-(1-D-ribitylamino)uracil + L-3,4-Dihydroxybutan-2-one 4-phosphate <=> 6,7-Dimethyl-8-(D-ribityl)lumazine + 2 H2O + Orthophosphate (R04457, EC 2.5.1.78). Catalysed by 6,7-dimethyl-8-ribityllumazine synthase: Mesil_3465.
(7) 6,7-Dimethyl-8-(D-ribityl)lumazine <=> Riboflavin. 2 6,7-Dimethyl-8-(D-ribityl)lumazine <=> Riboflavin + 5-Amino-6-(1-D-ribitylamino)uracil (R00066, EC 2.5.1.9). Catalysed by riboflavin synthase: Mesil_3463.
(8) Riboflavin <=> FMN. ATP + Riboflavin <=> ADP + FMN (R00549, EC 2.7.1.26). Catalysed by riboflavin kinase / FMN adenylyltransferase: Mesil_1650.
(9) FMN <=> FAD. ATP + FMN <=> Diphosphate + FAD (R00161, EC 2.7.7.2). Catalysed by riboflavin kinase / FMN adenylyltransferase: Mesil_1650.

## Reaction sequence 49 (genes listed for only part of it)
(1) L-Leucine <=> 4-Methyl-2-oxopentanoate. L-Leucine + 2-Oxoglutarate <=> 4-Methyl-2-oxopentanoate + L-Glutamate (R01090, EC 2.6.1.42). Catalysed by branched-chain amino acid aminotransferase: Mesil_0041, Mesil_0662.
(2) 4-Methyl-2-oxopentanoate + Enzyme N6-(lipoyl)lysine => [Dihydrolipoyllysine-residue (2-methylpropanoyl)transferase] S-(3-methylbutanoyl)dihydrolipoyllysine. 4-Methyl-2-oxopentanoate + Thiamin diphosphate <=> 3-Methyl-1-hydroxybutyl-ThPP + CO2 (R07601, EC 1.2.4.4). Catalysed by 2-oxoisovalerate dehydrogenase E1 component subunit alpha: Mesil_1136; 2-oxoisovalerate dehydrogenase E1 component subunit beta: Mesil_1135. Then: 3-Methyl-1-hydroxybutyl-ThPP + Enzyme N6-(lipoyl)lysine <=> [Dihydrolipoyllysine-residue (2-methylpropanoyl)transferase] S-(3-methylbutanoyl)dihydrolipoyllysine + Thiamin diphosphate (R07602, EC 1.2.4.4). Catalysed by 2-oxoisovalerate dehydrogenase E1 component subunit alpha: Mesil_1136; 2-oxoisovalerate dehydrogenase E1 component subunit beta: Mesil_1135.
(3) [Dihydrolipoyllysine-residue (2-methylpropanoyl)transferase] S-(3-methylbutanoyl)dihydrolipoyllysine <=> 3-Methylbutanoyl-CoA + Enzyme N6-(dihydrolipoyl)lysine. 3-Methylbutanoyl-CoA + Enzyme N6-(dihydrolipoyl)lysine <=> CoA + [Dihydrolipoyllysine-residue (2-methylpropanoyl)transferase] S-(3-methylbutanoyl)dihydrolipoyllysine (R04097, EC 2.3.1.168). Catalysed by 2-oxoisovalerate dehydrogenase E2 component (dihydrolipoyl transacylase): Mesil_1134.
(4) Enzyme N6-(dihydrolipoyl)lysine <=> Enzyme N6-(lipoyl)lysine. Reaction R07618 (Mesil_1132, Mesil_1945), as in step 6 of reaction sequence 6.
(5) From the product of step 3: 3-Methylbutanoyl-CoA <=> 3-Methylcrotonyl-CoA. 3-Methylbutanoyl-CoA + FAD <=> 3-Methylcrotonyl-CoA + FADH2 (R04095, EC 1.3.8.7). Catalysed by acyl-CoA dehydrogenase: Mesil_0298, Mesil_2292.
(6) 3-Methylcrotonyl-CoA <=> 3-Methylglutaconyl-CoA. Reaction R04138. No gene is listed for this step.
(7) 3-Methylglutaconyl-CoA <=> (S)-3-Hydroxy-3-methylglutaryl-CoA. (S)-3-Hydroxy-3-methylglutaryl-CoA <=> 3-Methylglutaconyl-CoA + H2O (R02085, EC 4.2.1.18). Catalysed by methylglutaconyl-CoA hydratase: Mesil_1247.
(8) (S)-3-Hydroxy-3-methylglutaryl-CoA <=> Acetoacetate. (S)-3-Hydroxy-3-methylglutaryl-CoA <=> Acetyl-CoA + Acetoacetate (R01360, EC 4.1.3.4). Catalysed by hydroxymethylglutaryl-CoA lyase: Mesil_2180, SL44-1 (Mesil_3280).

## Reaction sequence 50 (genes listed for only part of it)
(1) L-Aspartate <=> 4-Phospho-L-aspartate. Reaction R00480 (Mesil_1711), as in step 1 of reaction sequence 18.
(2) 4-Phospho-L-aspartate <=> L-Aspartate 4-semialdehyde. Reaction R02291 (Mesil_2173), as in step 2 of reaction sequence 18.
(3) L-Aspartate 4-semialdehyde <=> L-Homoserine. Reaction R01773 (Mesil_1361), as in step 3 of reaction sequence 18. Alternatively: Reaction R01775 (Mesil_1361), as in step 3 of reaction sequence 18.
(4) L-Homoserine <=> O-Succinyl-L-homoserine. Succinyl-CoA + L-Homoserine <=> CoA + O-Succinyl-L-homoserine (R01777, EC 2.3.1.46). Catalysed by homoserine O-acetyltransferase/O-succinyltransferase: Mesil_1987.
(5) O-Succinyl-L-homoserine <=> L-Cystathionine. Reaction R03260. No gene is listed for this step.
(6) From the product of step 3: L-Homoserine <=> O-Phospho-L-homoserine. Reaction R01771 (Mesil_0950), as in step 4 of reaction sequence 18.
(7) O-Phospho-L-homoserine <=> L-Cystathionine. Reaction R13363. No gene is listed for this step.
(8) L-Cystathionine <=> L-Homocysteine. L-Cystathionine + H2O <=> L-Homocysteine + Ammonia + Pyruvate (R01286, EC 4.4.1.13). Catalysed by cysteine-S-conjugate beta-lyase: Mesil_3169.
(9) L-Homocysteine <=> L-Methionine. 5-Methyltetrahydrofolate + L-Homocysteine <=> Tetrahydrofolate + L-Methionine (R00946, EC 2.1.1.13). Catalysed by 5-methyltetrahydrofolate--homocysteine methyltransferase: Mesil_1947.

## Reaction sequence 51 (genes listed for only part of it)
(1) Malonyl-[acyl-carrier protein] <=> Malonyl-[acp] methyl ester. Reaction R09543. No gene is listed for this step.
(2) Malonyl-[acp] methyl ester <=> 3-Ketoglutaryl-[acp] methyl ester. Malonyl-[acp] methyl ester + Malonyl-[acyl-carrier protein] <=> 3-Ketoglutaryl-[acp] methyl ester + CO2 + Acyl-carrier protein (R10115, EC 2.3.1.179). Catalysed by 3-oxoacyl-[acyl-carrier-protein] synthase II: Mesil_2565.
(3) 3-Ketoglutaryl-[acp] methyl ester <=> 3-Hydroxyglutaryl-[acp] methyl ester. 3-Ketoglutaryl-[acp] methyl ester + NADPH + H+ <=> 3-Hydroxyglutaryl-[acp] methyl ester + NADP+ (R10116, EC 1.1.1.100). Catalysed by 3-oxoacyl-[acyl-carrier protein] reductase: Mesil_0968, Mesil_2562, Mesil_2563, Mesil_2931.
(4) 3-Hydroxyglutaryl-[acp] methyl ester <=> Enoylglutaryl-[acp] methyl ester. 3-Hydroxyglutaryl-[acp] methyl ester <=> Enoylglutaryl-[acp] methyl ester + H2O (R10117, EC 4.2.1.59). Catalysed by 3-hydroxyacyl-[acyl-carrier-protein] dehydratase: Mesil_0865.
(5) Enoylglutaryl-[acp] methyl ester <=> Glutaryl-[acp] methyl ester. Enoylglutaryl-[acp] methyl ester + NADPH + H+ <=> Glutaryl-[acp] methyl ester + NADP+ (R10118, EC 1.3.1.10). Catalysed by enoyl-[acyl-carrier protein] reductase I: Mesil_0309.
(6) Glutaryl-[acp] methyl ester <=> 3-Ketopimeloyl-[acp] methyl ester. Glutaryl-[acp] methyl ester + Malonyl-[acyl-carrier protein] <=> 3-Ketopimeloyl-[acp] methyl ester + CO2 + Acyl-carrier protein (R10119, EC 2.3.1.179). Catalysed by 3-oxoacyl-[acyl-carrier-protein] synthase II: Mesil_2565.
(7) 3-Ketopimeloyl-[acp] methyl ester <=> 3-Hydroxypimeloyl-[acp] methyl ester. 3-Ketopimeloyl-[acp] methyl ester + NADPH + H+ <=> 3-Hydroxypimeloyl-[acp] methyl ester + NADP+ (R10120, EC 1.1.1.100). Catalysed by 3-oxoacyl-[acyl-carrier protein] reductase: Mesil_0968, Mesil_2562, Mesil_2563, Mesil_2931.
(8) 3-Hydroxypimeloyl-[acp] methyl ester <=> Enoylpimeloyl-[acp] methyl ester. 3-Hydroxypimeloyl-[acp] methyl ester <=> Enoylpimeloyl-[acp] methyl ester + H2O (R10121, EC 4.2.1.59). Catalysed by 3-hydroxyacyl-[acyl-carrier-protein] dehydratase: Mesil_0865.
(9) Enoylpimeloyl-[acp] methyl ester <=> Pimeloyl-[acyl-carrier protein] methyl ester. Enoylpimeloyl-[acp] methyl ester + NADPH + H+ <=> Pimeloyl-[acyl-carrier protein] methyl ester + NADP+ (R10122, EC 1.3.1.10). Catalysed by enoyl-[acyl-carrier protein] reductase I: Mesil_0309.
(10) Pimeloyl-[acyl-carrier protein] methyl ester <=> Pimeloyl-[acyl-carrier protein]. Reaction R09725. No gene is listed for this step.

## Reaction sequence 52 (genes listed for only part of it)
(1) L-Glutamyl-tRNA(Glu) <=> (S)-4-Amino-5-oxopentanoate. Reaction R04109 (Mesil_2983), as in step 2 of reaction sequence 45.
(2) (S)-4-Amino-5-oxopentanoate <=> 5-Aminolevulinate. Reaction R02272 (Mesil_2410, Mesil_2982), as in step 3 of reaction sequence 45.
(3) 5-Aminolevulinate <=> Porphobilinogen. Reaction R00036 (Mesil_2986), as in step 4 of reaction sequence 45.
(4) Porphobilinogen <=> Hydroxymethylbilane. Reaction R00084 (Mesil_0353, Mesil_2984), as in step 5 of reaction sequence 45.
(5) Hydroxymethylbilane <=> Uroporphyrinogen III. Reaction R03165 (Mesil_2985), as in step 6 of reaction sequence 45.
(6) Uroporphyrinogen III <=> Coproporphyrinogen III. Reaction R03197 (Mesil_2989), as in step 7 of reaction sequence 45.
(7) Coproporphyrinogen III <=> Coproporphyrin III. Coproporphyrinogen III + 3 Oxygen <=> Coproporphyrin III + 3 Hydrogen peroxide (R04178, EC 1.3.3.15). Catalysed by protoporphyrinogen/coproporphyrinogen III oxidase: Mesil_1986, Mesil_2992.
(8) Coproporphyrin III <=> Fe-coproporphyrin III. Fe-coproporphyrin III + 2 H+ <=> Coproporphyrin III + Fe2+ (R11329, EC 4.99.1.9). Catalysed by protoporphyrin/coproporphyrin ferrochelatase: Mesil_2991.
(9) Fe-coproporphyrin III <=> Heme. Reaction R11522. No gene is listed for this step.

## Reaction sequence 53 (genes listed for only part of it)
(1) Glycine <=> L-Serine. 5,10-Methylenetetrahydrofolate + Glycine + H2O <=> Tetrahydrofolate + L-Serine (R00945, EC 2.1.2.1). Catalysed by glycine hydroxymethyltransferase: Mesil_0959.
(2) L-Serine <=> Hydroxypyruvate. L-Serine + Glyoxylate <=> Hydroxypyruvate + Glycine (R00588, EC 2.6.1.45). Catalysed by alanine-glyoxylate transaminase / serine-glyoxylate transaminase / serine-pyruvate transaminase: Mesil_0977.
(3) Hydroxypyruvate <=> D-Glycerate. D-Glycerate + NAD+ <=> Hydroxypyruvate + NADH + H+ (R01388, EC 1.1.1.26). Catalysed by glyoxylate reductase: Mesil_2536.
(4) D-Glycerate <=> 2-Phospho-D-glycerate. D-Glycerate + ATP <=> 2-Phospho-D-glycerate + ADP (R08572, EC 2.7.1.165). Catalysed by glycerate 2-kinase: Mesil_1425.
(5) 2-Phospho-D-glycerate <=> Phosphoenolpyruvate. Reaction R00658 (Mesil_0003), as in step 9 of reaction sequence 10.
(6) Phosphoenolpyruvate <=> Oxaloacetate. Reaction R00345 (Mesil_1653), as in step 3 of reaction sequence 46.
(7) Oxaloacetate <=> (S)-Malate. Reaction R00342 (Mesil_1713), as in step 10 of reaction sequence 6.
(8) (S)-Malate <=> L-Malyl-CoA. Reaction R01256. No gene is listed for this step.
(9) L-Malyl-CoA <=> Glyoxylate. Reaction R00473. No gene is listed for this step.
(10) Glyoxylate <=> Glycine. Reaction R00588 (Mesil_0977), as in step 2 of reaction sequence 53.

## Reaction sequence 54
(1) L-Glutamyl-tRNA(Glu) <=> (S)-4-Amino-5-oxopentanoate. Reaction R04109 (Mesil_2983), as in step 2 of reaction sequence 45.
(2) (S)-4-Amino-5-oxopentanoate <=> 5-Aminolevulinate. Reaction R02272 (Mesil_2410, Mesil_2982), as in step 3 of reaction sequence 45.
(3) 5-Aminolevulinate <=> Porphobilinogen. Reaction R00036 (Mesil_2986), as in step 4 of reaction sequence 45.
(4) Porphobilinogen <=> Hydroxymethylbilane. Reaction R00084 (Mesil_0353, Mesil_2984), as in step 5 of reaction sequence 45.
(5) Hydroxymethylbilane <=> Uroporphyrinogen III. Reaction R03165 (Mesil_2985), as in step 6 of reaction sequence 45.
(6) Uroporphyrinogen III <=> Precorrin 2. 2 S-Adenosyl-L-methionine + Uroporphyrinogen III <=> 2 S-Adenosyl-L-homocysteine + Precorrin 2 (R03194, EC 2.1.1.107). Catalysed by uroporphyrin-III C-methyltransferase: Mesil_3310.
(7) Precorrin 2 <=> Sirohydrochlorin. Precorrin 2 + NAD+ <=> Sirohydrochlorin + NADH + H+ (R03947, EC 1.3.1.76). Catalysed by precorrin-2 dehydrogenase: Mesil_3311.

This pathway is Metabolic pathways - Allomeiothermus silvanus.
KEGG pathway msv01100
